# Carotenoid biosynthesis - Listeria monocytogenes La111 (serotype 1/2a)
KEGG pathway lmoe00906
Organism: Listeria monocytogenes La111 (serotype 1/2a) (Prokaryotes > Bacteria > Bacilli > Listeria)
The steps and any description are KEGG's general ones. This genome's genes are matched to them by orthology.
Class: Metabolism > Metabolism of terpenoids and polyketides

Reactions:
* 15-cis-Phytoene => all-trans-Phytofluene. 15-cis-Phytoene + Acceptor <=> all-trans-Phytofluene + Reduced acceptor (R09692, EC 1.3.99.28, 1.3.99.29, 1.3.99.31). Catalysed by phytoene desaturase: BN418_1211.
* all-trans-Phytofluene => all-trans-zeta-Carotene. all-trans-Phytofluene + Acceptor <=> all-trans-zeta-Carotene + Reduced acceptor (R04787, EC 1.3.99.28, 1.3.99.29, 1.3.99.31). Catalysed by phytoene desaturase: BN418_1211.
* all-trans-zeta-Carotene => all-trans-Neurosporene. all-trans-zeta-Carotene + Reduced acceptor + Oxygen <=> all-trans-Neurosporene + 2 H2O + Acceptor (R04798, EC 1.3.99.26, 1.3.99.28, 1.3.99.31). Catalysed by phytoene desaturase: BN418_1211.
* all-trans-Neurosporene => Lycopene. all-trans-Neurosporene + Reduced acceptor + Oxygen <=> Lycopene + Acceptor + 2 H2O (R04800, EC 1.3.99.26, 1.3.99.31). Catalysed by phytoene desaturase: BN418_1211.
